Path2Models BMID000000140568: Fructose and mannose metabolism
Organism: Synechococcus sp. (strain RCC307)
13 reactions and 12 genes.
The model assigns no subsystems; reactions are grouped by the KEGG pathway of their KEGG reaction, so a group may be only a fragment of its pathway. Arrows are two-way because the pipeline did not curate directions.

- D-fructofuranose 1,6-bisphosphate(4-) ⇌ D-glyceraldehyde 3-phosphate + glycerone phosphate in the intracellular. D-fructose-1,6-bisphosphate D-glyceraldehyde-3-phosphate-lyase (glycerone-phosphate-forming) (EC 4.1.2.13), encoded by SynRCC307_1493 or SynRCC307_2020.
- glycerone phosphate ⇌ D-glyceraldehyde 3-phosphate in the intracellular. D-glyceraldehyde-3-phosphate aldose-ketose-isomerase (EC 5.3.1.1), encoded by SynRCC307_0974.
- D-glyceraldehyde + glycerone phosphate ⇌ D-fructofuranose 1-phosphate(2-) in the intracellular. D-Fructose 1-phosphate D-glyceraldehyde-3-phosphate-lyase (EC 4.1.2.13), encoded by SynRCC307_1493 or SynRCC307_2020.
- (S)-lactaldehyde + glycerone phosphate ⇌ L-fuculose 1-phosphate(2-) in the intracellular. L-Fuculose-1-phosphate lactaldehyde-lyase (EC 4.1.2.17), encoded by SynRCC307_2010.
- H2O + D-fructofuranose 1,6-bisphosphate(4-) ⇌ beta-D-fructofuranose 6-phosphate(2-) + phosphate in the intracellular. D-Fructose-1,6-bisphosphate 1-phosphohydrolase (EC 3.1.3.11), encoded by SynRCC307_1255.
- H(+) + ADP + beta-D-fructofuranose 6-phosphate(2-) ⇌ beta-D-fructofuranose + ATP in the intracellular. ATP:D-fructose 6-phosphotransferase (EC 2.7.1.1, 2.7.1.4), encoded by SynRCC307_0104 or SynRCC307_0880.
- H(+) + D-fructofuranose 1,6-bisphosphate(4-) + ADP ⇌ ATP + beta-D-fructofuranose 6-phosphate(2-) in the intracellular. ATP:D-fructose-6-phosphate 1-phosphotransferase (EC 2.7.1.11), encoded by SynRCC307_1255.
- H(+) + D-fructofuranose 1,6-bisphosphate(4-) + phosphate ⇌ diphosphate(3-) + beta-D-fructofuranose 6-phosphate(2-) in the intracellular. diphosphate:D-fructose-6-phosphate 1-phosphotransferase (EC 2.7.1.90), encoded by SynRCC307_1255.
- H(+) + GTP + alpha-D-mannose 1-phosphate(2-) ⇌ diphosphate(3-) + GDP-alpha-D-mannose in the intracellular. GTP:alpha-D-mannose-1-phosphate guanylyltransferase (EC 2.7.7.13), encoded by SynRCC307_0228 or SynRCC307_0649.
- H2O + GDP-4-dehydro-6-deoxy-alpha-D-mannose(2-) ⇌ GDP-alpha-D-mannose in the intracellular. GDP-mannose 4,6-hydro-lyase (GDP-4-dehydro-6-deoxy-D-mannose-forming) (EC 4.2.1.47), encoded by SynRCC307_0217.
- H(+) + GDP-alpha-D-mannose + phosphate ⇌ H(+) + GDP(2-) + alpha-D-mannose 1-phosphate(2-) in the intracellular. GDP:D-mannose-1-phosphate guanylyltransferase (EC 2.7.7.22), encoded by SynRCC307_0228 or SynRCC307_0649.
- H(+) + GDP-4-dehydro-6-deoxy-alpha-D-mannose(2-) + NADPH ⇌ GDP-beta-L-fucose(2-) + NADP(+) in the intracellular. GDP-L-fucose:NADP+ 4-oxidoreductase (3,5-epimerizing) (EC 1.1.1.271), encoded by SynRCC307_0218.
- 2-(alpha-D-mannosyl)-D-glycerate + phosphate ⇌ 2-(alpha-D-mannosyl)-3-phosphonatoglycerate(3-) + H2O in the intracellular. alpha-D-mannosyl-3-phosphoglycerate phosphohydrolase (EC 3.1.3.70), encoded by SynRCC307_2003.